AGORA2 Streptococcus pneumoniae GA62331: Fatty acid synthesis
Organism: Streptococcus pneumoniae GA62331
92 reactions and 3 genes.

- 10-methyl-undecanoyl-ACP + proton + Malonyl-[acyl-carrier protein] -> 12-methyl-3-oxo-tridecanoyl-ACP + acyl carrier protein + Carbon dioxide in the cytosol. 10-methyl-undecanoyl-ACPmalonyl-[acyl-carrier-protein] C-acyltransferase (decarboxylating) (EC 2.3.1.41), encoded by CN35_RS05705 and CN35_RS05680.
- 12-methyl-3-oxo-tridecanoyl-ACP + proton + Nicotinamide adenine dinucleotide phosphate - reduced <-> 12-methyl-3-hydroxy-tridecanoyl-ACP + Nicotinamide adenine dinucleotide phosphate in the cytosol. 12-methyl-3-oxo-tridecanoyl-ACPNADP+ oxidoreductase (EC 1.1.1.100), encoded by CN35_RS05700.
- 12-methyl-tridecanoyl-ACP + proton + Malonyl-[acyl-carrier protein] -> 14-methyl-3-oxo-pentadecanoyl-ACP + acyl carrier protein + Carbon dioxide in the cytosol. 12-methyl-tridecanoyl-ACPmalonyl-[acyl-carrier-protein] C-acyltransferase (decarboxylating) (EC 2.3.1.41), encoded by CN35_RS05705 and CN35_RS05680.
- 14-methyl-3-oxo-pentadecanoyl-ACP + proton + Nicotinamide adenine dinucleotide phosphate - reduced <-> 14-methyl-3-hydroxy-pentadecanoyl-ACP + Nicotinamide adenine dinucleotide phosphate in the cytosol. 14-methyl-3-oxo-pentadecanoyl-ACPNADP+ oxidoreductase (EC 1.1.1.100), encoded by CN35_RS05700.
- 2-methylpropionyl-ACP,isobutyryl-ACP + proton + Malonyl-[acyl-carrier protein] -> 4-methyl-3-oxo-pentanoyl-ACP + acyl carrier protein + Carbon dioxide in the cytosol. 2-methylpropionyl-ACPmalonyl-[acyl-carrier-protein] C-acyltransferase (decarboxylating) (EC 2.3.1.41), encoded by CN35_RS05705 and CN35_RS05680.
- 4-methyl-3-oxo-pentanoyl-ACP + proton + Nicotinamide adenine dinucleotide phosphate - reduced <-> 4-methyl-3-hydroxy-pentanoyl-ACP + Nicotinamide adenine dinucleotide phosphate in the cytosol. 4-methyl-3-oxo-pentanoyl-ACPNADP+ oxidoreductase (EC 1.1.1.100), encoded by CN35_RS05700.
- 3-methylbutanoyl-ACP,isovaleryl-ACP + proton + Malonyl-[acyl-carrier protein] -> 5-methyl-3-oxo-hexanoyl-ACP + acyl carrier protein + Carbon dioxide in the cytosol. 3-methylbutanoyl-ACPmalonyl-[acyl-carrier-protein] C-acyltransferase (decarboxylating) (EC 2.3.1.41), encoded by CN35_RS05680 and CN35_RS05705.
- 5-methyl-3-oxo-hexanoyl-ACP + proton + Nicotinamide adenine dinucleotide phosphate - reduced <-> 5-methyl-3-hydroxy-hexanoyl-ACP + Nicotinamide adenine dinucleotide phosphate in the cytosol. 5-methyl-3-oxo-hexanoyl-ACPNADP+ oxidoreductase (EC 1.1.1.100), encoded by CN35_RS05700.
- 5-methyl-3-hydroxy-hexanoyl-ACP -> 5-methyl-trans-hex-2-enoyl-ACP + Water in the cytosol. 5-methyl-3-hydroxy-hexanoyl-ACP hydro-lyase (EC 4.2.1.59), no gene assigned.
- 5-methyl-trans-hex-2-enoyl-ACP + proton + Nicotinamide adenine dinucleotide phosphate - reduced -> 5-methyl-hexanoyl-ACP + Nicotinamide adenine dinucleotide phosphate in the cytosol. 5mthex2eACP[c][e]:nad[c]P+ oxidoreductase (A-specific) (EC 1.3.1.10), no gene assigned.
- 5-methyl-hexanoyl-ACP + proton + Malonyl-[acyl-carrier protein] -> 7-methyl-3-oxo-octanoyl-ACP + acyl carrier protein + Carbon dioxide in the cytosol. 5-methyl-hexanoyl-ACPmalonyl-[acyl-carrier-protein] C-acyltransferase (decarboxylating) (EC 2.3.1.41), encoded by CN35_RS05680 and CN35_RS05705.
- 7-methyl-3-oxo-octanoyl-ACP + proton + Nicotinamide adenine dinucleotide phosphate - reduced <-> 7-methyl-3-hydroxy-octanoyl-ACP + Nicotinamide adenine dinucleotide phosphate in the cytosol. 7-methyl-3-oxo-octanoyl-ACPNADP+ oxidoreductase (EC 1.1.1.100), encoded by CN35_RS05700.
- 7-methyl-3-hydroxy-octanoyl-ACP -> 7-methyl-trans-oct-2-enoyl-ACP + Water in the cytosol. 7-methyl-3-hydroxy-octanoyl-ACP hydro-lyase (EC 4.2.1.59), no gene assigned.
- 7-methyl-trans-oct-2-enoyl-ACP + proton + Nicotinamide adenine dinucleotide phosphate - reduced -> 7-methyl-octanoyl-ACP + Nicotinamide adenine dinucleotide phosphate in the cytosol. 7mtoct2eACP[c][e]:nad[c]P+ oxidoreductase (A-specific) (EC 1.3.1.10), no gene assigned.
- 7-methyl-octanoyl-ACP + proton + Malonyl-[acyl-carrier protein] -> 9-methyl-3-oxo-decanoyl-ACP + acyl carrier protein + Carbon dioxide in the cytosol. 7-methyl-octanoyl-ACPmalonyl-[acyl-carrier-protein] C-acyltransferase (decarboxylating) (EC 2.3.1.41), encoded by CN35_RS05680 and CN35_RS05705.
- 9-methyl-3-oxo-decanoyl-ACP + proton + Nicotinamide adenine dinucleotide phosphate - reduced <-> 9-methyl-3-hydroxy-decanoyl-ACP + Nicotinamide adenine dinucleotide phosphate in the cytosol. 9-methyl-3-oxo-decanoyl-ACPNADP+ oxidoreductase (EC 1.1.1.100), encoded by CN35_RS05700.
- 9-methyl-3-hydroxy-decanoyl-ACP -> 9-methyl-trans-dec-2-enoyl-ACP + Water in the cytosol. 9-methyl-3-hydroxy-decanoyl-ACP hydro-lyase (EC 4.2.1.59), no gene assigned.
- 9-methyl-trans-dec-2-enoyl-ACP + proton + Nicotinamide adenine dinucleotide - reduced -> 9-methyl-decanoyl-ACP + Nicotinamide adenine dinucleotide in the cytosol. 9-methyl-trans-dec-2-enoyl-ACPNAD+ oxidoreductase (A-specific) (EC 1.3.1.9), no gene assigned.
- 9-methyl-decanoyl-ACP + proton + Malonyl-[acyl-carrier protein] -> 11-methyl-3-oxo-dodecanoyl-ACP + acyl carrier protein + Carbon dioxide in the cytosol. 9-methyl-decanoyl-ACPmalonyl-[acyl-carrier-protein] C-acyltransferase (decarboxylating) (EC 2.3.1.41), encoded by CN35_RS05705 and CN35_RS05680.
- 11-methyl-3-oxo-dodecanoyl-ACP + proton + Nicotinamide adenine dinucleotide phosphate - reduced <-> 11-methyl-3-hydroxy-dodecanoyl-ACP + Nicotinamide adenine dinucleotide phosphate in the cytosol. 11-methyl-3-oxo-dodecanoyl-ACPNADP+ oxidoreductase (EC 1.1.1.100), encoded by CN35_RS05700.
- 11-methyl-3-hydroxy-dodecanoyl-ACP -> 11-methyl-trans-dodec-2-enoyl-ACP + Water in the cytosol. 11-methyl-3-hydroxy-dodecanoyl-ACP hydro-lyase (EC 4.2.1.59), no gene assigned.
- 11-methyl-trans-dodec-2-enoyl-ACP + proton + Nicotinamide adenine dinucleotide - reduced -> 11-methyl-dodecanoyl-ACP + Nicotinamide adenine dinucleotide in the cytosol. 11-methyl-trans-dodec-2-enoyl-ACPNAD+ oxidoreductase (A-specific) (EC 1.3.1.9), no gene assigned.
- 11-methyl-dodecanoyl-ACP + proton + Malonyl-[acyl-carrier protein] -> 13-methyl-3-oxo-tetra-decanoyl-ACP + acyl carrier protein + Carbon dioxide in the cytosol. 11-methyl-dodecanoyl-ACPmalonyl-[acyl-carrier-protein] C-acyltransferase (decarboxylating) (EC 2.3.1.41), encoded by CN35_RS05680 and CN35_RS05705.
- 13-methyl-3-oxo-tetra-decanoyl-ACP + proton + Nicotinamide adenine dinucleotide phosphate - reduced <-> 13-methyl-3-hydroxy-tetra-decanoyl-ACP + Nicotinamide adenine dinucleotide phosphate in the cytosol. 13-methyl-3-oxo-tetra-decanoyl-ACPNADP+ oxidoreductase (EC 1.1.1.100), encoded by CN35_RS05700.
- 13-methyl-3-hydroxy-tetra-decanoyl-ACP -> 13-methyl-trans-tetra-dec-2-enoyl-ACP + Water in the cytosol. 13-methyl-3-hydroxy-tetra-decanoyl-ACP hydro-lyase (EC 4.2.1.59), no gene assigned.
- 13-methyl-trans-tetra-dec-2-enoyl-ACP + proton + Nicotinamide adenine dinucleotide - reduced -> 13-methyl-tetra-decanoyl-ACP + Nicotinamide adenine dinucleotide in the cytosol. 13-methyl-trans-tetra-dec-2-enoyl-ACPNAD+ oxidoreductase (A-specific) (EC 1.3.1.9), no gene assigned.
- 13-methyl-tetra-decanoyl-ACP + proton + Malonyl-[acyl-carrier protein] -> 15-methyl-3-oxo-hexa-decanoyl-ACP + acyl carrier protein + Carbon dioxide in the cytosol. 13-methyl-tetra-decanoyl-ACPmalonyl-[acyl-carrier-protein] C-acyltransferase (decarboxylating) (EC 2.3.1.41), encoded by CN35_RS05705 and CN35_RS05680.
- 15-methyl-3-oxo-hexa-decanoyl-ACP + proton + Nicotinamide adenine dinucleotide phosphate - reduced <-> 15-methyl-3-hydroxy-hexa-decanoyl-ACP + Nicotinamide adenine dinucleotide phosphate in the cytosol. 15-methyl-3-oxo-hexa-decanoyl-ACPNADP+ oxidoreductase (EC 1.1.1.100), encoded by CN35_RS05700.
- 15-methyl-3-hydroxy-hexa-decanoyl-ACP -> 15-methyl-trans-hexa-dec-2-enoyl-ACP + Water in the cytosol. 15-methyl-3-hydroxy-hexa-decanoyl-ACP hydro-lyase (EC 4.2.1.59), no gene assigned.
- 15-methyl-trans-hexa-dec-2-enoyl-ACP + proton + Nicotinamide adenine dinucleotide phosphate - reduced -> 15-methyl-hexa-decanoyl-ACP + Nicotinamide adenine dinucleotide phosphate in the cytosol. 15mtpalm2eACP[c][e]:nad[c]P+ oxidoreductase (A-specific) (EC 1.3.1.10), no gene assigned.
- 2-methylbutanoyl-ACP,2-methylbutyryl-ACP + proton + Malonyl-[acyl-carrier protein] -> 4-methyl-3-oxo-hexanoyl-ACP + acyl carrier protein + Carbon dioxide in the cytosol. 4-methyl-3-oxo-hexanoyl-ACPmalonyl-[acyl-carrier-protein] C-acyltransferase (decarboxylating) (EC 2.3.1.41), encoded by CN35_RS05705 and CN35_RS05680.
- 4-methyl-3-oxo-hexanoyl-ACP + proton + Nicotinamide adenine dinucleotide phosphate - reduced <-> 4-methyl-3-hydroxy-hexanoyl-ACP + Nicotinamide adenine dinucleotide phosphate in the cytosol. 4-methyl-3-oxo-hexanoyl-ACPNADP+ oxidoreductase (EC 1.1.1.100), encoded by CN35_RS05700.
- 4-methyl-3-hydroxy-hexanoyl-ACP -> 4-methyl-trans-hex-2-enoyl-ACP + Water in the cytosol. 4-methyl-3-hydroxy-hexanoyl-ACP hydro-lyase (EC 4.2.1.59), no gene assigned.
- 4-methyl-trans-hex-2-enoyl-ACP + proton + Nicotinamide adenine dinucleotide phosphate - reduced -> 4-methyl-hexanoyl-ACP + Nicotinamide adenine dinucleotide phosphate in the cytosol. 4mthex2eACP[c][e]:nad[c]P+ oxidoreductase (A-specific) (EC 1.3.1.10), no gene assigned.
- 4-methyl-hexanoyl-ACP + proton + Malonyl-[acyl-carrier protein] -> 6-methyl-3-oxo-octanoyl-ACP + acyl carrier protein + Carbon dioxide in the cytosol. 4-methyl-hexanoyl-ACPmalonyl-[acyl-carrier-protein] C-acyltransferase (decarboxylating) (EC 2.3.1.41), encoded by CN35_RS05680 and CN35_RS05705.
- 6-methyl-3-oxo-octanoyl-ACP + proton + Nicotinamide adenine dinucleotide phosphate - reduced <-> 6-methyl-3-hydroxy-octanoyl-ACP + Nicotinamide adenine dinucleotide phosphate in the cytosol. 6-methyl-3-oxo-octanoyl-ACPNADP+ oxidoreductase (EC 1.1.1.100), encoded by CN35_RS05700.
- 6-methyl-3-hydroxy-octanoyl-ACP -> 6-methyl-trans-oct-2-enoyl-ACP + Water in the cytosol. 6-methyl-3-hydroxy-octanoyl-ACP hydro-lyase (EC 4.2.1.59), no gene assigned.
- 6-methyl-trans-oct-2-enoyl-ACP + proton + Nicotinamide adenine dinucleotide - reduced -> 6-methyl-octanoyl-ACP + Nicotinamide adenine dinucleotide in the cytosol. 6-methyl-trans-oct-2-enoyl-ACPNAD+ oxidoreductase (A-specific) (EC 1.3.1.9), no gene assigned.
- 6-methyl-octanoyl-ACP + proton + Malonyl-[acyl-carrier protein] -> 8-methyl-3-oxo-decanoyl-ACP + acyl carrier protein + Carbon dioxide in the cytosol. 6-methyl-octanoyl-ACPmalonyl-[acyl-carrier-protein] C-acyltransferase (decarboxylating) (EC 2.3.1.41), encoded by CN35_RS05680 and CN35_RS05705.
- 8-methyl-3-oxo-decanoyl-ACP + proton + Nicotinamide adenine dinucleotide phosphate - reduced <-> 8-methyl-3-hydroxy-decanoyl-ACP + Nicotinamide adenine dinucleotide phosphate in the cytosol. 8-methyl-3-oxo-decanoyl-ACPNADP+ oxidoreductase (EC 1.1.1.100), encoded by CN35_RS05700.
- 8-methyl-3-hydroxy-decanoyl-ACP -> 8-methyl-trans-dec-2-enoyl-ACP + Water in the cytosol. 8-methyl-3-hydroxy-decanoyl-ACP hydro-lyase (EC 4.2.1.59), no gene assigned.
- 8-methyl-trans-dec-2-enoyl-ACP + proton + Nicotinamide adenine dinucleotide - reduced -> 8-methyl-decanoyl-ACP + Nicotinamide adenine dinucleotide in the cytosol. 8-methyl-trans-dec-2-enoyl-ACPNAD+ oxidoreductase (A-specific) (EC 1.3.1.9), no gene assigned.
- 8-methyl-decanoyl-ACP + proton + Malonyl-[acyl-carrier protein] -> 10-methyl-3-oxo-dodecanoyl-ACP + acyl carrier protein + Carbon dioxide in the cytosol. 8-methyl-decanoyl-ACPmalonyl-[acyl-carrier-protein] C-acyltransferase (decarboxylating) (EC 2.3.1.41), encoded by CN35_RS05680 and CN35_RS05705.
- 10-methyl-3-oxo-dodecanoyl-ACP + proton + Nicotinamide adenine dinucleotide phosphate - reduced <-> 10-methyl-3-hydroxy-dodecanoyl-ACP + Nicotinamide adenine dinucleotide phosphate in the cytosol. 10-methyl-3-oxo-dodecanoyl-ACPNADP+ oxidoreductase (EC 1.1.1.100), encoded by CN35_RS05700.
- 10-methyl-3-hydroxy-dodecanoyl-ACP -> 10-methyl-trans-dodec-2-enoyl-ACP + Water in the cytosol. 10-methyl-3-hydroxy-dodecanoyl-ACP hydro-lyase (EC 4.2.1.59), no gene assigned.
- 10-methyl-trans-dodec-2-enoyl-ACP + proton + Nicotinamide adenine dinucleotide phosphate - reduced -> 10-methyl-dodecanoyl-ACP + Nicotinamide adenine dinucleotide phosphate in the cytosol. 10mtddec2eACP[c][e]:nad[c]P+ oxidoreductase (A-specific) (EC 1.3.1.10), no gene assigned.
- 10-methyl-dodecanoyl-ACP + proton + Malonyl-[acyl-carrier protein] -> 12-methyl-3-oxo-tetra-decanoyl-ACP + acyl carrier protein + Carbon dioxide in the cytosol. 10-methyl-dodecanoyl-ACPmalonyl-[acyl-carrier-protein] C-acyltransferase (decarboxylating) (EC 2.3.1.41), encoded by CN35_RS05680 and CN35_RS05705.
- 12-methyl-3-oxo-tetra-decanoyl-ACP + proton + Nicotinamide adenine dinucleotide phosphate - reduced <-> 12-methyl-3-hydroxy-tetra-decanoyl-ACP + Nicotinamide adenine dinucleotide phosphate in the cytosol. 12-methyl-3-oxo-tetra-decanoyl-ACPNADP+ oxidoreductase (EC 1.1.1.100), encoded by CN35_RS05700.
- 12-methyl-3-hydroxy-tetra-decanoyl-ACP -> 12-methyl-trans-tetra-dec-2-enoyl-ACP + Water in the cytosol. 12-methyl-3-hydroxy-tetra-decanoyl-ACP hydro-lyase (EC 4.2.1.59), no gene assigned.
- 12-methyl-trans-tetra-dec-2-enoyl-ACP + proton + Nicotinamide adenine dinucleotide - reduced -> 12-methyl-tetra-decanoyl-ACP + Nicotinamide adenine dinucleotide in the cytosol. 12-methyl-trans-tetra-dec-2-enoyl-ACPNAD+ oxidoreductase (A-specific) (EC 1.3.1.9), no gene assigned.
- 12-methyl-tetra-decanoyl-ACP + proton + Malonyl-[acyl-carrier protein] -> 14-methyl-3-oxo-hexa-decanoyl-ACP + acyl carrier protein + Carbon dioxide in the cytosol. 12-methyl-tetra-decanoyl-ACPmalonyl-[acyl-carrier-protein] C-acyltransferase (decarboxylating) (EC 2.3.1.41), encoded by CN35_RS05680 and CN35_RS05705.
- 14-methyl-3-oxo-hexa-decanoyl-ACP + proton + Nicotinamide adenine dinucleotide phosphate - reduced <-> 14-methyl-3-hydroxy-hexa-decanoyl-ACP + Nicotinamide adenine dinucleotide phosphate in the cytosol. 14-methyl-3-oxo-hexa-decanoyl-ACPNADP+ oxidoreductase (EC 1.1.1.100), encoded by CN35_RS05700.
- 14-methyl-3-hydroxy-hexa-decanoyl-ACP -> 14-methyl-trans-hexa-dec-2-enoyl-ACP + Water in the cytosol. 14-methyl-3-hydroxy-hexa-decanoyl-ACP hydro-lyase (EC 4.2.1.59), no gene assigned.
- 14-methyl-trans-hexa-dec-2-enoyl-ACP + proton + Nicotinamide adenine dinucleotide phosphate - reduced -> 14-methyl-hexa-decanoyl-ACP + Nicotinamide adenine dinucleotide phosphate in the cytosol. 14mtpalm2eACP[c][e]:nad[c]P+ oxidoreductase (A-specific) (EC 1.3.1.10), no gene assigned.
- 4-methyl-pentanoyl-ACP + proton + Malonyl-[acyl-carrier protein] -> 6-methyl-3-oxo-heptanoyl-ACP + acyl carrier protein + Carbon dioxide in the cytosol. 4-methyl-pentanoyl-ACPmalonyl-[acyl-carrier-protein] C-acyltransferase (decarboxylating) (EC 2.3.1.41), encoded by CN35_RS05680 and CN35_RS05705.
- 6-methyl-3-oxo-heptanoyl-ACP + proton + Nicotinamide adenine dinucleotide phosphate - reduced <-> 6-methyl-3-hydroxy-heptanoyl-ACP + Nicotinamide adenine dinucleotide phosphate in the cytosol. 6-methyl-3-oxo-heptanoyl-ACPNADP+ oxidoreductase (EC 1.1.1.100), encoded by CN35_RS05700.
- 6-methyl-heptanoyl-ACP + proton + Malonyl-[acyl-carrier protein] -> 8-methyl-3-oxo-nonanoyl-ACP + acyl carrier protein + Carbon dioxide in the cytosol. 6-methyl-heptanoyl-ACPmalonyl-[acyl-carrier-protein] C-acyltransferase (decarboxylating) (EC 2.3.1.41), encoded by CN35_RS05705 and CN35_RS05680.
- 8-methyl-3-oxo-nonanoyl-ACP + proton + Nicotinamide adenine dinucleotide phosphate - reduced <-> 8-methyl-3-hydroxy-nonanoyl-ACP + Nicotinamide adenine dinucleotide phosphate in the cytosol. 8-methyl-3-oxo-nonanoyl-ACPNADP+ oxidoreductase (EC 1.1.1.100), encoded by CN35_RS05700.
- 8-methyl-nonanoyl-ACP + proton + Malonyl-[acyl-carrier protein] -> 10-methyl-3-oxo-undecanoyl-ACP + acyl carrier protein + Carbon dioxide in the cytosol. 8-methyl-nonanoyl-ACPmalonyl-[acyl-carrier-protein] C-acyltransferase (decarboxylating) (EC 2.3.1.41), encoded by CN35_RS05680 and CN35_RS05705.
- 10-methyl-3-oxo-undecanoyl-ACP + proton + Nicotinamide adenine dinucleotide phosphate - reduced <-> 10-methyl-3-hydroxy-undecanoyl-ACP + Nicotinamide adenine dinucleotide phosphate in the cytosol. 10-methyl-3-oxo-undecanoyl-ACPNADP+ oxidoreductase (EC 1.1.1.100), encoded by CN35_RS05700.
- Acetyl-ACP + proton + Malonyl-[acyl-carrier protein] -> acyl carrier protein + Acetoacetyl-ACP + Carbon dioxide in the cytosol. beta-ketoacyl-ACP synthase (EC 2.3.1.41), encoded by CN35_RS05705 and CN35_RS05680.
- Acetoacetyl-ACP + proton + Nicotinamide adenine dinucleotide phosphate - reduced <-> (3R)-3-Hydroxyacyl-[acyl-carrier protein] + Nicotinamide adenine dinucleotide phosphate in the cytosol. 3-oxoacyl-[acyl-carrier-protein] reductase (n-C4:0) (EC 1.1.1.100), encoded by CN35_RS05700.
- (3R)-3-Hydroxyacyl-[acyl-carrier protein] -> But-2-enoyl-[acyl-carrier protein] + Water in the cytosol. 3-hydroxyacyl-[acyl-carrier-protein] dehydratase (n-C4:0) (EC 4.2.1.59), no gene assigned.
- But-2-enoyl-[acyl-carrier protein] + proton + Nicotinamide adenine dinucleotide - reduced -> Butyryl-ACP (n-C4:0ACP) + Nicotinamide adenine dinucleotide in the cytosol. enoyl-[acyl-carrier-protein] reductase (NADH) (n-C4:0) (EC 1.3.1.9), no gene assigned.
- Butyryl-ACP (n-C4:0ACP) + proton + Malonyl-[acyl-carrier protein] -> 3-Oxohexanoyl-[acyl-carrier protein] + acyl carrier protein + Carbon dioxide in the cytosol. 3-oxoacyl-[acyl-carrier-protein] synthase (n-C6:0) (EC 2.3.1.41), encoded by CN35_RS05680 and CN35_RS05705.
- 3-Oxohexanoyl-[acyl-carrier protein] + proton + Nicotinamide adenine dinucleotide phosphate - reduced <-> (R)-3-Hydroxyhexanoyl-[acyl-carrier protein] + Nicotinamide adenine dinucleotide phosphate in the cytosol. 3-oxoacyl-[acyl-carrier-protein] reductase (n-C6:0) (EC 1.1.1.100), encoded by CN35_RS05700.
- (R)-3-Hydroxyhexanoyl-[acyl-carrier protein] -> Water + trans-Hex-2-enoyl-[acyl-carrier protein] in the cytosol. 3-hydroxyacyl-[acyl-carrier-protein] dehydratase (n-C6:0) (EC 4.2.1.59), no gene assigned.
- proton + Nicotinamide adenine dinucleotide - reduced + trans-Hex-2-enoyl-[acyl-carrier protein] -> Hexanoyl-ACP (n-C6:0ACP) + Nicotinamide adenine dinucleotide in the cytosol. enoyl-[acyl-carrier-protein] reductase (NADH) (n-C6:0) (EC 1.3.1.9), no gene assigned.
- proton + Hexanoyl-ACP (n-C6:0ACP) + Malonyl-[acyl-carrier protein] -> 3-Oxooctanoyl-[acyl-carrier protein] + acyl carrier protein + Carbon dioxide in the cytosol. 3-oxoacyl-[acyl-carrier-protein] synthase (n-C8:0) (EC 2.3.1.41), encoded by CN35_RS05705 and CN35_RS05680.
- 3-Oxooctanoyl-[acyl-carrier protein] + proton + Nicotinamide adenine dinucleotide phosphate - reduced <-> (R)-3-Hydroxyoctanoyl-[acyl-carrier protein] + Nicotinamide adenine dinucleotide phosphate in the cytosol. 3-oxoacyl-[acyl-carrier-protein] reductase (n-C8:0) (EC 1.1.1.100), encoded by CN35_RS05700.
- (R)-3-Hydroxyoctanoyl-[acyl-carrier protein] -> Water + trans-Oct-2-enoyl-[acyl-carrier protein] in the cytosol. 3-hydroxyacyl-[acyl-carrier-protein] dehydratase (n-C8:0) (EC 4.2.1.59), no gene assigned.
- proton + Nicotinamide adenine dinucleotide - reduced + trans-Oct-2-enoyl-[acyl-carrier protein] -> Nicotinamide adenine dinucleotide + Octanoyl-ACP (n-C8:0ACP) in the cytosol. enoyl-[acyl-carrier-protein] reductase (NADH) (n-C8:0) (EC 1.3.1.9), no gene assigned.
- proton + Malonyl-[acyl-carrier protein] + Octanoyl-ACP (n-C8:0ACP) -> 3-Oxodecanoyl-[acyl-carrier protein] + acyl carrier protein + Carbon dioxide in the cytosol. 3-oxoacyl-[acyl-carrier-protein] synthase (n-C10:0) (EC 2.3.1.41), encoded by CN35_RS05705 and CN35_RS05680.
- 3-Oxodecanoyl-[acyl-carrier protein] + proton + Nicotinamide adenine dinucleotide phosphate - reduced <-> (R)-3-Hydroxydecanoyl-[acyl-carrier protein] + Nicotinamide adenine dinucleotide phosphate in the cytosol. 3-oxoacyl-[acyl-carrier-protein] reductase (n-C10:0) (EC 1.1.1.100), encoded by CN35_RS05700.
- (R)-3-Hydroxydecanoyl-[acyl-carrier protein] -> Water + trans-Dec-2-enoyl-[acyl-carrier protein] in the cytosol. 3-hydroxyacyl-[acyl-carrier-protein] dehydratase (n-C10:0) (EC 4.2.1.59), no gene assigned.
- proton + Nicotinamide adenine dinucleotide - reduced + trans-Dec-2-enoyl-[acyl-carrier protein] -> Decanoyl-ACP (n-C10:0ACP) + Nicotinamide adenine dinucleotide in the cytosol. enoyl-[acyl-carrier-protein] reductase (NADH) (n-C10:0) (EC 1.3.1.9), no gene assigned.
- Decanoyl-ACP (n-C10:0ACP) + proton + Malonyl-[acyl-carrier protein] -> 3-Oxododecanoyl-[acyl-carrier protein] + acyl carrier protein + Carbon dioxide in the cytosol. 3-oxoacyl-[acyl-carrier-protein] synthase (n-C12:0) (EC 2.3.1.41), encoded by CN35_RS05705 and CN35_RS05680.
- 3-Oxododecanoyl-[acyl-carrier protein] + proton + Nicotinamide adenine dinucleotide phosphate - reduced <-> (R)-3-Hydroxydodecanoyl-[acyl-carrier protein] + Nicotinamide adenine dinucleotide phosphate in the cytosol. 3-oxoacyl-[acyl-carrier-protein] reductase (n-C12:0) (EC 1.1.1.100), encoded by CN35_RS05700.
- (R)-3-Hydroxydodecanoyl-[acyl-carrier protein] -> Water + trans-Dodec-2-enoyl-[acyl-carrier protein] in the cytosol. 3-hydroxyacyl-[acyl-carrier-protein] dehydratase (n-C12:0) (EC 4.2.1.59), no gene assigned.
- proton + Nicotinamide adenine dinucleotide - reduced + trans-Dodec-2-enoyl-[acyl-carrier protein] -> Dodecanoyl-ACP (n-C12:0ACP) + Nicotinamide adenine dinucleotide in the cytosol. enoyl-[acyl-carrier-protein] reductase (NADH) (n-C12:0) (EC 1.3.1.9), no gene assigned.
- Dodecanoyl-ACP (n-C12:0ACP) + proton + Malonyl-[acyl-carrier protein] -> 3-Oxotetradecanoyl-[acyl-carrier protein] + acyl carrier protein + Carbon dioxide in the cytosol. 3-oxoacyl-[acyl-carrier-protein] synthase (n-C14:0) (EC 2.3.1.41), encoded by CN35_RS05705 and CN35_RS05680.
- 3-Oxotetradecanoyl-[acyl-carrier protein] + proton + Nicotinamide adenine dinucleotide phosphate - reduced <-> (R)-3-Hydroxytetradecanoyl-[acyl-carrier protein] + Nicotinamide adenine dinucleotide phosphate in the cytosol. 3-oxoacyl-[acyl-carrier-protein] reductase (n-C14:0) (EC 1.1.1.100), encoded by CN35_RS05700.
- (R)-3-Hydroxytetradecanoyl-[acyl-carrier protein] -> Water + trans-Tetradec-2-enoyl-[acyl-carrier protein] in the cytosol. 3-hydroxyacyl-[acyl-carrier-protein] dehydratase (n-C14:0) (EC 4.2.1.59), no gene assigned.
- proton + Nicotinamide adenine dinucleotide - reduced + trans-Tetradec-2-enoyl-[acyl-carrier protein] -> Myristoyl-ACP (n-C14:0ACP) + Nicotinamide adenine dinucleotide in the cytosol. enoyl-[acyl-carrier-protein] reductase (NADH) (n-C14:0) (EC 1.3.1.9), no gene assigned.
- proton + Malonyl-[acyl-carrier protein] + Myristoyl-ACP (n-C14:0ACP) -> 3-Oxohexadecanoyl-[acyl-carrier protein] + acyl carrier protein + Carbon dioxide in the cytosol. 3-oxoacyl-[acyl-carrier-protein] synthase (n-C16:0) (EC 2.3.1.41), encoded by CN35_RS05680 and CN35_RS05705.
- 3-Oxohexadecanoyl-[acyl-carrier protein] + proton + Nicotinamide adenine dinucleotide phosphate - reduced <-> R-3-hydroxypalmitoyl-[acyl-carrier protein] + Nicotinamide adenine dinucleotide phosphate in the cytosol. 3-oxoacyl-[acyl-carrier-protein] reductase (n-C16:0) (EC 1.1.1.100), encoded by CN35_RS05700.
- R-3-hydroxypalmitoyl-[acyl-carrier protein] -> Water + trans-Hexadec-2-enoyl-[acyl-carrier protein] in the cytosol. 3-hydroxyacyl-[acyl-carrier-protein] dehydratase (n-C16:0) (EC 4.2.1.59), no gene assigned.
- proton + Nicotinamide adenine dinucleotide - reduced + trans-Hexadec-2-enoyl-[acyl-carrier protein] -> Nicotinamide adenine dinucleotide + Palmitoyl-ACP (n-C16:0ACP) in the cytosol. enoyl-[acyl-carrier-protein] reductase (NADH) (n-C16:0) (EC 1.3.1.9), no gene assigned.
- proton + Malonyl-[acyl-carrier protein] + Palmitoyl-ACP (n-C16:0ACP) -> 3-Oxooctadecanoyl-[acyl-carrier protein] + acyl carrier protein + Carbon dioxide in the cytosol. 3-oxoacyl-[acyl-carrier-protein] synthase (n-C18:0) (EC 2.3.1.41), encoded by CN35_RS05680 and CN35_RS05705.
- 3-Oxooctadecanoyl-[acyl-carrier protein] + proton + Nicotinamide adenine dinucleotide phosphate - reduced <-> (R)-3-Hydroxyoctadecanoyl-[acyl-carrier protein] + Nicotinamide adenine dinucleotide phosphate in the cytosol. 3-oxoacyl-[acyl-carrier-protein] reductase (n-C18:0) (EC 1.1.1.100), encoded by CN35_RS05700.
- (R)-3-Hydroxyoctadecanoyl-[acyl-carrier protein] -> Water + trans-octadec-2-enoyl-[acyl-carrier protein] in the cytosol. 3-hydroxyacyl-[acyl-carrier-protein] dehydratase (n-C18:0) (EC 4.2.1.59), no gene assigned.
- proton + Nicotinamide adenine dinucleotide - reduced + trans-octadec-2-enoyl-[acyl-carrier protein] -> Nicotinamide adenine dinucleotide + Octadecanoyl-ACP (n-C18:0ACP) in the cytosol. enoyl-[acyl-carrier-protein] reductase (NADH) (n-C18:0) (EC 1.3.1.9), no gene assigned.